Lactobacillus antri DSM 16041 (Tjmoutinho/Lactobacillus): Arginine and proline metabolism
Organism: Limosilactobacillus antri DSM 16041
17 reactions and 18 genes.
The model file names no subsystems; reactions are grouped by the subsystem or pathway that their identifiers have in BiGG, VMH, KEGG or MetaCyc, so a group may be only a fragment of its pathway.

reaction | equation | compartment | EC | gene rule | PMID
rxn02090_c: Creatinine iminohydrolase | H2O + H+ + Creatinine <-> NH3 + N-Methylhydantoin | cytosol | 3.5.4.1, 3.5.4.21 | 525309_._3_._peg_._1266 | -
rxn01635_c: 1-Pyrroline-4-hydroxy-2-carboxylate aminohydrolase (decyclizing) | NH3 + 2,5-Dioxopentanoate -> H2O + H+ + 1-Pyrroline-4-hydroxy-2-carboxylate | cytosol | 3.5.4.22 | 525309_._3_._peg_._1264 | -
rxn02374_c: L-glutamate 5-semialdehyde dehydratase (spontaneous) | L-Glutamate5-semialdehyde -> H2O + H+ + 1-Pyrroline-5-carboxylate | cytosol | - | - | -
rxn00931_c: L-Proline:NADP+ 5-oxidoreductase | NADP + L-Proline <-> NADPH + 2 H+ + 1-Pyrroline-5-carboxylate | cytosol | 1.5.1.2 | 525309_._3_._peg_._1039 | -
rxn00929_c: L-Proline:NAD+ 5-oxidoreductase | NAD + L-Proline <-> NADH + 2 H+ + 1-Pyrroline-5-carboxylate | cytosol | 1.5.1.2 | 525309_._3_._peg_._1039 | -
rxn05127_c: gamma-glutamyl-gamma aminobutyric acid dehydrogenase | H2O + NADP + gamma-glutamyl-gamma-butyraldehyde -> NADPH + 2 H+ + gamma-Glutamyl-GABA | cytosol | 1.2.1.- | 525309_._3_._peg_._1290 | -
rxn02275_c: 4-Guanidinobutanamide amidohydrolase | H2O + 4-Guanidinobutanamide -> NH3 + 4-Guanidinobutanoate | cytosol | 3.5.1.4 | 525309_._3_._peg_._1040 | -
rxn01461_c: L-Arginine:4-aminobutanoate amidinotransferase | L-Arginine + GABA <-> Ornithine + 4-Guanidinobutanoate | cytosol | 2.1.4.1 | 525309_._3_._peg_._742 | -
rxn00470_c: L-ornithine carboxy-lyase (putrescine-forming) | Ornithine + H+ -> CO2 + Putrescine | cytosol | 4.1.1.17 | 525309_._3_._peg_._453 | -
rxn00471_c: L-ornithine ammonia-lyase (cyclizing; L-proline-forming) | Ornithine -> NH3 + L-Proline | cytosol | 4.3.1.12 | 525309_._3_._peg_._1584 | -
rxn00933_c: proline racemase | L-Proline <-> D-Proline | cytosol | 5.1.1.4 | 525309_._3_._peg_._1993 | -
rxn02029_c: 5-Aminopentanoate:lipoate oxidoreductase (cyclizing) | 5-Aminopentanoate + Lipoate <-> D-Proline + Dihydrolipoate | cytosol | 1.21.4.1, 1.4.1.12 | 525309_._3_._peg_._1990 or (525309_._3_._peg_._1988 or 525309_._3_._peg_._1992) or (525309_._3_._peg_._1988 or 525309_._3_._peg_._1992) | -
rxn00469_c: N2-Acetyl-L-ornithine amidohydrolase | H2O + N-Acetylornithine <-> Acetate + Ornithine | cytosol | 3.5.1.14, 3.5.1.16 | 525309_._3_._peg_._1137 or 525309_._3_._peg_._1652 | -
rxn05012_c: carbamoyl-phosphate:N2-acetyl-L-ornithine carbamoyltransferase | Carbamoylphosphate + N-Acetylornithine -> Phosphate + H+ + N-Acetyl-L-citrulline | cytosol | 2.1.3.9 | 525309_._3_._peg_._744 | -
rxn01851_c: 4-aminobutanal:NAD+ 1-oxidoreductase | H2O + NAD + 4-Aminobutanal -> NADH + 2 H+ + GABA | cytosol | 1.2.1.-, 1.2.1.19, 1.2.1.3 | 525309_._3_._peg_._1290 or 525309_._3_._peg_._1219 | -
rxn05126_c: rxn05126 | H2O + NAD + gamma-glutamyl-gamma-butyraldehyde -> NADH + 2 H+ + gamma-Glutamyl-GABA | cytosol | 1.2.1.- | 525309_._3_._peg_._1290 | -
rxn00002_c: Urea-1-carboxylate amidohydrolase | H2O + 3 H+ + Allophanate -> 2 CO2 + 2 NH3 | cytosol | 3.5.1.54 | 525309_._3_._peg_._843 and 525309_._3_._peg_._844 | -

Genes: 525309_._3_._peg_._1266, 525309_._3_._peg_._453, 525309_._3_._peg_._1264, 525309_._3_._peg_._1290, 525309_._3_._peg_._1584, 525309_._3_._peg_._1040, 525309_._3_._peg_._1039, 525309_._3_._peg_._744, 525309_._3_._peg_._1137, 525309_._3_._peg_._1652, 525309_._3_._peg_._742, 525309_._3_._peg_._1219, 525309_._3_._peg_._1990, 525309_._3_._peg_._1988, 525309_._3_._peg_._1992, 525309_._3_._peg_._843, 525309_._3_._peg_._844, 525309_._3_._peg_._1993